The Consensus Genome-Scale Metabolic Model of Yeast (hongzhonglu/digital_cell_course): Riboflavin metabolism
Organism: Saccharomyces cerevisiae S288C
11 reactions and 9 genes.

- D-ribulose 5-phosphate => 2-hydroxy-3-oxobutyl phosphate + formate + H+ in the cytoplasm. 3,4-dihydroxy-2-butanone-4-phosphate synthase (EC 4.1.99.12), encoded by RIB3 [YDR487C]. PMID 12595523. KEGG R07281; MetaNetX MNXR97178.
- 2-hydroxy-3-oxobutyl phosphate + 5-amino-6-(D-ribitylamino)uracil => 6,7-dimethyl-8-(1-D-ribityl)lumazine + H+ + 2 H2O + phosphate in the cytoplasm. riboflavin synthase (EC 2.5.1.78), encoded by RIB4 [YOL143C]. KEGG R04457; MetaNetX MNXR97501. model.S(601,738) curated (PR #222)
- 2 6,7-dimethyl-8-(1-D-ribityl)lumazine + H+ => 5-amino-6-(D-ribitylamino)uracil + riboflavin in the cytoplasm. riboflavin synthase (EC 2.5.1.9), encoded by RIB5 [YBR256C]. KEGG R00066; MetaNetX MNXR103430. model.S(601,739) curated (PR #222)
- ATP + riboflavin => ADP + FMN + H+ in the cytoplasm. riboflavin kinase (EC 2.7.1.26), encoded by FMN1 [YDR236C]. KEGG R00549; MetaNetX MNXR103429.
- ATP + FMN + H+ => diphosphate + FAD in the cytoplasm. FMN adenylyltransferase (EC 2.7.7.2), encoded by FAD1 [YDL045C]. KEGG R00161; MetaNetX MNXR95501.
- FMN + H2O <=> phosphate + riboflavin in the cytoplasm. riboflavin-5-phosphate phosphohydrolase (EC 3.1.3.2), encoded by DIA3 [YDL024C]. KEGG R00548; MetaNetX MNXR95393. added after new annotation (PR #142)
- GTP + 3 H2O => 2,5-diamino-4-hydroxy-6-(5-phosphoribosylamino)pyrimidine + diphosphate + formate + 2 H+ in the cytoplasm. GTP cyclohydrolase II (EC 3.5.4.25), encoded by RIB1 [YBL033C]. KEGG R00425; MetaNetX MNXR100455.
- 2,5-diamino-4-hydroxy-6-(5-phosphoribosylamino)pyrimidine + H+ + NADPH => 2,5-diamino-6-(5-phosphono)ribitylamino-4(3H)-pyrimidinone + NADP(+) in the cytoplasm. 2,5-diamino-6-ribosylamino-4(3H)-pyrimidinone 5'-phosphate reductase (NADPH) (EC 1.1.1.302), encoded by RIB7 [YBR153W]. PMID 9068650. KEGG R09376; MetaNetX MNXR112804.
- 2,5-diamino-6-(5-phosphono)ribitylamino-4(3H)-pyrimidinone + H+ + H2O => 5-amino-6-(5-phosphoribitylamino)uracil + ammonium in the cytoplasm. 2,5-diamino-6-ribitylamino-4(3H)-pyrimidinone 5'-phosphate deaminase (EC 3.5.4.26, 5.4.99.28), encoded by RIB2 [YOL066C]. PMID 9068650. KEGG R09377; MetaNetX MNXR112805. KEGG ID curated (PR #220)
- 5-amino-6-(5-phosphoribitylamino)uracil + H2O => 5-amino-6-(D-ribitylamino)uracil + phosphate in the cytoplasm. pyrimidine phosphatase, no gene assigned. KEGG R07280; MetaNetX MNXR96145.
- ATP + riboflavin => ADP + FMN + H+ in the mitochondrion. riboflavin kinase (EC 2.7.1.26), encoded by FMN1 [YDR236C]. KEGG R00549; MetaNetX MNXR103429.

Genes: RIB2, RIB7, RIB3, FAD1, RIB1, FMN1, RIB4, RIB5, DIA3